Valine, leucine and isoleucine degradation in Rhizobium gallicum bv. gallicum R602sp
Subsystem of KBase model GCF_000816845.1, a genome-scale metabolic model of Rhizobium gallicum bv. gallicum R602sp. It holds 24 reactions and 24 genes.
The model file names no subsystems; reactions are grouped by the subsystem or pathway that their identifiers have in BiGG, VMH, KEGG or MetaCyc, so a group may be only a fragment of its pathway.

reaction | equation | compartment | EC | gene rule | PMID
rxn01355_c0: Propanoyl-CoA:carbon-dioxide ligase (ADP-forming) | ATP + Propionyl-CoA + H2CO3 -> ADP + Phosphate + H+ + D-methylmalonyl-CoA | cytosol | 6.4.1.3 | RGR602_RS10035 | -
rxn01996_c0: Methylmalonyl-CoA epimerase | L-methylmalonyl-CoA <-> D-methylmalonyl-CoA | cytosol | 5.1.99.1 | RGR602_RS07335 | -
rxn02933_c0: (2S,3S)-3-hydroxy-2-methylbutanoyl-CoA:NAD+ oxidoreductase | NAD + 2-methyl-3-hydroxy-butyryl-CoA <-> NADH + H+ + 2-Methylacetoacetyl-CoA | cytosol | 1.1.1.178, 1.1.1.35 | RGR602_RS03000 and RGR602_RS32535 | -
rxn00676_c0: acetyl-CoA:propanoyl-CoA 2-C-acetyltransferase | Acetyl-CoA + Propionyl-CoA <-> CoA + 2-Methylacetoacetyl-CoA | cytosol | 2.3.1.16, 2.3.1.9 | RGR602_RS29535 and RGR602_RS02995 | -
rxn01925_c0: 2-methylpropanoyl-CoA:enzyme N6-(dihydrolipoyl)lysine S-(2-methylpropanoyl)transferase | Dihydrolipoamide + Isobutyryl-CoA <-> CoA + S-(2-Methylpropionyl)-dihydrolipoamide | cytosol | 2.3.1.168 | RGR602_RS29555 | -
rxn07431_c0: rxn07431 | Lipoamide + 2-Methyl-1-hydroxypropyl-TPP <-> TPP + S-(2-Methylpropionyl)-dihydrolipoamide | cytosol | 1.2.4.4 | RGR602_RS29545 and RGR602_RS29550 | -
rxn07434_c0: rxn07434 | TPP + H+ + 3MOP -> CO2 + 2-Methyl-1-hydroxybutyl-TPP | cytosol | 1.2.4.4 | RGR602_RS29545 and RGR602_RS29550 | -
rxn07435_c0: rxn07435 | Lipoamide + 2-Methyl-1-hydroxybutyl-TPP <-> TPP + S-(2-Methylbutanoyl)-dihydrolipoamide-E | cytosol | 1.2.4.4 | RGR602_RS29545 and RGR602_RS29550 | -
rxn07433_c0: rxn07433 | Lipoamide + 3-Methyl-1-hydroxybutyl-TPP <-> TPP + S-(3-Methylbutanoyl)-dihydrolipoamide-E | cytosol | 1.2.4.4 | RGR602_RS29545 and RGR602_RS29550 | -
rxn07430_c0: rxn07430 | TPP + H+ + 3-Methyl-2-oxobutanoate -> CO2 + 2-Methyl-1-hydroxypropyl-TPP | cytosol | 1.2.4.4 | RGR602_RS29545 and RGR602_RS29550 | -
rxn07432_c0: rxn07432 | TPP + H+ + 4MOP <-> CO2 + 3-Methyl-1-hydroxybutyl-TPP | cytosol | 1.2.4.4 | RGR602_RS29545 and RGR602_RS29550 | -
rxn06586_c0: 3-methylbutanoyl-CoA:enzyme N6-(dihydrolipoyl)lysine S-(3-methylbutanoyl)transferase | Dihydrolipoamide + Isovaleryl-CoA <-> CoA + S-(3-Methylbutanoyl)-dihydrolipoamide-E | cytosol | 2.3.1.168 | RGR602_RS29555 | -
rxn06335_c0: (S)-2-methylbutanoyl-CoA:enzyme N6-(dihydrolipoyl)lysine S-(2-methylbutanoyl)transferase | Dihydrolipoamide + 2-Methylbutyryl-CoA <-> CoA + S-(2-Methylbutanoyl)-dihydrolipoamide-E | cytosol | 2.3.1.168 | RGR602_RS29555 | -
rxn01504_c0: (S)-3-Hydroxy-3-methylglutaryl-CoA hydro-lyase (trans-3-methylglutaconyl-CoA-forming) | HMG-CoA <-> H2O + 3-Methylglutaconyl-CoA | cytosol | 4.2.1.18 | RGR602_RS29875 | -
rxn02889_c0: 3-Methylcrotonoyl-CoA:carbon-dioxide ligase (ADP-forming) | ATP + H2CO3 + Dimethylacryloyl-CoA <-> ADP + Phosphate + H+ + 3-Methylglutaconyl-CoA | cytosol | 6.4.1.4 | RGR602_RS29885 or RGR602_RS29890 | -
rxn01575_c0: L-Isoleucine:2-oxoglutarate aminotransferase | 2-Oxoglutarate + L-Isoleucine <-> L-Glutamate + 3MOP | cytosol | 2.6.1.42 | RGR602_RS13025 and RGR602_RS05550 and RGR602_RS22570 | -
rxn00903_c0: L-Valine:2-oxoglutarate aminotransferase | 2-Oxoglutarate + L-Valine <-> L-Glutamate + 3-Methyl-2-oxobutanoate | cytosol | 2.6.1.42, 2.6.1.6 | RGR602_RS13025 and RGR602_RS05550 and RGR602_RS22570 | -
rxn00806_c0: L-Leucine:2-oxoglutarate aminotransferase | 2-Oxoglutarate + L-Leucine <-> L-Glutamate + 4MOP | cytosol | 2.6.1.42, 2.6.1.6, 2.6.1.67 | RGR602_RS13025 and RGR602_RS05550 and RGR602_RS22570 | -
rxn02949_c0: (S)-3-Hydroxyisobutyryl-CoA hydro-lyase | H2O + Methacrylyl-CoA <-> (S)-3-Hydroxyisobutyryl-CoA | cytosol | 4.2.1.17 | RGR602_RS04785 and RGR602_RS07130 and RGR602_RS20295 | -
rxn03433_c0: (S)-3-Hydroxyisobutyryl-CoA hydrolase | H2O + (S)-3-Hydroxyisobutyryl-CoA -> CoA + H+ + 3-Hydroxyisobutyrate | cytosol | 3.1.2.4 | RGR602_RS03035 | -
rxn02934_c0: (2S,3S)-3-Hydroxy-2-methylbutanoyl-CoA hydro-liase | 2-methyl-3-hydroxy-butyryl-CoA <-> H2O + Tiglyl-CoA | cytosol | 4.2.1.17 | (RGR602_RS04785 and RGR602_RS07130 and RGR602_RS20295) or RGR602_RS03000 | -
rxn02866_c0: 3-Methylbutanoyl-CoA:(acceptor) 2,3-oxidoreductase | FADH2 + Dimethylacryloyl-CoA -> FAD + H+ + Isovaleryl-CoA | cytosol | 1.3.8.4, 1.3.99.10, 1.3.99.3 | RGR602_RS29895 | -
rxn02925_c0: L-Alanine:3-oxopropanoate aminotransferase | L-Alanine + 3-Oxo-2-methylpropanoate <-> Pyruvate + L-3-Amino-isobutyrate | cytosol | 2.6.1.18 | RGR602_RS13425 and RGR602_RS06150 and RGR602_RS23140 | -
rxn00602_c0: (R)-Methylmalonyl-CoA CoA-carbonylmutase | L-methylmalonyl-CoA <-> Succinyl-CoA | cytosol | 5.4.99.2 | RGR602_RS34705 | -

Genes: RGR602_RS29545, RGR602_RS29550, RGR602_RS03035, RGR602_RS10035, RGR602_RS03000, RGR602_RS32535, RGR602_RS29555, RGR602_RS29875, RGR602_RS13025, RGR602_RS05550, RGR602_RS22570, RGR602_RS04785, RGR602_RS07130, RGR602_RS20295, RGR602_RS07335, RGR602_RS29895, RGR602_RS13425, RGR602_RS06150, RGR602_RS23140, RGR602_RS34705, RGR602_RS29885, RGR602_RS29890, RGR602_RS29535, RGR602_RS02995